Butanoate metabolism in Desulfovibrio africanus str. Walvis Bay
Subsystem of Path2Models BMID000000141461, a genome-scale metabolic model of Desulfovibrio africanus str. Walvis Bay. It holds 4 reactions and 10 genes.
The model assigns no subsystems; reactions are grouped by the KEGG pathway of their KEGG reaction, so a group may be only a fragment of its pathway. Arrows are two-way because the pipeline did not curate directions.

1. Succinate:ubiquinone oxidoreductase (MNXR35686_i), EC 1.3.5.1
   succinate(2-) + Ubiquinone <-> Ubiquinol + fumarate(2-)  (intracellular)
   Genes: Desaf_1686 or Desaf_1687 or Desaf_1688
   KEGG R02164

2. pyruvate:pyruvate acetaldehydetransferase (decarboxylating) (MNXR392_i), EC 2.2.1.6, 4.1.3.18
   H(+) + 2 pyruvate <-> CO(2) + 2-acetyllactate  (intracellular)
   Genes: Desaf_3002 or Desaf_3003 or Desaf_3326
   KEGG R00006, R00226

3. pyruvate:ferredoxin 2-oxidoreductase (CoA-acetylating) (MNXR56605_i), EC 1.2.7.-, 1.2.7.1
   H(+) + CO(2) + reduced ferredoxin + acetyl-CoA(4-) <-> CoA + oxidized ferredoxin + pyruvate  (intracellular)
   Genes: Desaf_2678 or Desaf_2679 or Desaf_3764 or Desaf_2186
   KEGG R01196

4. Acetyl-CoA:formate C-acetyltransferase (MNXR4175_i), EC 1.97.1.4, 2.3.1.54
   CoA + pyruvate <-> acetyl-CoA(4-) + formate  (intracellular)
   Genes: Desaf_2678 or Desaf_2679 or Desaf_3764
   KEGG R00212